One subsystem of AGORA2 Escherichia coli B093, a genome-scale metabolic model of Escherichia coli B093, version 2.01: 4 reactions and 7 genes.

1. Adenine Phosphoribosyltransferase, EC 2.4.2.7, 2.4.2.8
   Adenine + 5-Phospho-alpha-D-ribose 1-diphosphate -> AMP + Diphosphate  (cytosol)
   Genes: WP_000127356.1 or ESNG_RS08005 or WP_071531777.1

2. Guanine Phosphoribosyltransferase, EC 2.4.2.22, 2.4.2.7, 2.4.2.8
   Guanine + 5-Phospho-alpha-D-ribose 1-diphosphate -> GMP + Diphosphate  (cytosol)
   Genes: ESNG_RS09360 or ESNG_RS05980

3. Hypoxanthine Phosphoribosyltransferase (Hypoxanthine), EC 2.4.2.8
   Hypoxanthine + 5-Phospho-alpha-D-ribose 1-diphosphate -> IMP + Diphosphate  (cytosol)
   Genes: ESNG_RS09360

4. uracil phosphoribosyltransferase, EC 2.4.2.9
   5-Phospho-alpha-D-ribose 1-diphosphate + uracil -> Diphosphate + UMP  (cytosol)
   Genes: (WP_001295473.1 or ESNG_RS10830) and unknown gene

Subsystem: Nucleotide salvage pathway